AGORA2 Salmonella enterica subsp enterica serovar Agona str 15 H 03: Squalene and cholesterol synthesis
Organism: Salmonella enterica subsp enterica serovar Agona str 15 H 03
4 reactions and 7 genes.

- (R)-5-Diphosphomevalonate + ATP => ADP + CO2 + Isopentenyl diphosphate + phosphate in the cytosol. Diphosphomevalonate Decarboxylase, Cytosol, encoded by WP_000137618.1.
- Isopentenyl diphosphate <=> Dimethylallyl diphosphate in the cytosol. Isopentenyl-Diphosphate D-Isomerase (EC 5.3.3.2), encoded by WP_000133992.1 or SA15_RS07465.
- Farnesyl diphosphate <=> alpha-Farnesene + Diphosphate in the cytosol. (2E,6E)-farnesyl-diphosphate diphosphate-lyase(alpha-farnesene-forming), encoded by SA15_RS20875 or WP_000918457.1.
- ATP + (R)-mevalonate => (R)-5-phosphonatomevalonate(3-) + ADP + H+ in the cytosol. Mevalonate Kinase (ATP) Cytosol, encoded by WP_001219283.1 or SA15_RS21865.